Glycine, serine, alanine, and threonine metabolism in Acinetobacter baumannii AB TG27339
Subsystem of AGORA2 Acinetobacter baumannii AB TG27339, a genome-scale metabolic model of Acinetobacter baumannii AB TG27339, version 2.01. It holds 22 reactions and 26 genes.

1. Aminoacetone:Oxygen Oxidoreductase (Deaminating) (Flavin-Containing), EC 1.4.3.21, 1.4.3.4, 1.4.3.6
   ammonioacetone + H2O + O2 → Hydrogen peroxide + methylglyoxal + Ammonium  (cytosol)
   Genes: B784_RS0108175

2. aspartate kinase, irreversible
   L-aspartate + ATP → 4-Phospho-L-aspartate + ADP  (cytosol)
   Genes: 1221287.3.545.peg

3. aspartate-semialdehyde dehydrogenase, EC 1.2.1.11
   L-Aspartate 4-semialdehyde + NADP+ + phosphate ⇌ 4-Phospho-L-aspartate + H+ + NADPH  (cytosol)
   Genes: 1221287.3.2822_2.peg

4. choline dehydrogenase, EC 1.1.1.-, 1.1.1.1
   Choline + NAD+ → betaine aldehyde + H+ + NADH  (cytosol)
   Genes: B784_RS0109310

5. betaine-aldehyde dehydrogenase, EC 1.2.1.8
   betaine aldehyde + H2O + NAD+ → glycine betaine + 2 H+ + NADH  (cytosol)
   Genes: B784_RS0109305

6. betaine-aldehyde dehydrogenase, EC 1.2.1.8
   betaine aldehyde + H2O + NADP+ → glycine betaine + 2 H+ + NADPH  (cytosol)
   Genes: B784_RS0109305

7. pro-D[c]:oxygen oxidoreductase (deaminating), EC 1.4.3.3
   O2 + D-proline → 1-pyrroline-2-carboxylate + Hydrogen peroxide + H+  (cytosol)
   Genes: B784_RS0113595

8. glycerate dehydrogenase, EC 1.1.1.29
   H+ + 3-hydroxypyruvate + NADH ⇌ D-glycerate + NAD+  (cytosol)
   Genes: B784_RS0115825

9. Glycerate dehydrogenase (NADP), EC 1.1.1.79, 1.1.1.81
   H+ + 3-hydroxypyruvate + NADPH ⇌ D-glycerate + NADP+  (cytosol)
   Genes: B784_RS0115825

10. homoserine dehydrogenase (NADH), EC 1.1.1.3
   L-homoserine + NAD+ ⇌ L-Aspartate 4-semialdehyde + H+ + NADH  (cytosol)
   Genes: 1221287.3.1505.peg or 1221287.3.3581.peg

11. homoserine dehydrogenase (NADPH), EC 1.1.1.3
   L-homoserine + NADP+ ⇌ L-Aspartate 4-semialdehyde + H+ + NADPH  (cytosol)
   Genes: 1221287.3.1505.peg or 1221287.3.3581.peg

12. homoserine kinase, EC 2.7.1.39
   ATP + L-homoserine → ADP + H+ + O-phosphonato-L-homoserine(2-)  (cytosol)
   Genes: 1221287.3.1211_6.peg

13. Threonine Synthase, EC 4.2.3.1
   H2O + O-phosphonato-L-homoserine(2-) → phosphate + L-threonine  (cytosol)
   Genes: 1221287.3.1504.peg

14. L-Threonine Deaminase, EC 4.3.1.19
   L-threonine → 2-Oxobutanoate + Ammonium  (cytosol)
   Genes: 1221287.3.2020_1.peg or 1221287.3.2412_2.peg or 1221287.3.936_3.peg

15. 3-Phospho-D-glycerateNAD+ 2-oxidoreductase, EC 1.1.1.95
   3-Phospho-D-glycerate + NAD+ ⇌ 3-phosphonatooxypyruvate(3-) + H+ + NADH  (cytosol)
   Genes: B784_RS0105805

16. Phosphoserine Transaminase, EC 2.6.1.52
   3-phosphonatooxypyruvate(3-) + L-glutamate → 2-Oxoglutarate + O-Phospho-L-serine  (cytosol)
   Genes: 1221287.3.2197_2.peg

17. Phosphoserine Phosphatase (L-Serine), EC 3.1.3.3
   H2O + O-Phospho-L-serine → phosphate + L-serine  (cytosol)
   Genes: 1221287.3.1005_4.peg or 1221287.3.1369_4.peg or 1221287.3.2037_4.peg or 1221287.3.2313_4.peg or 1221287.3.2807_4.peg

18. Glycine Hydroxymethyltransferase, Reversible, EC 2.1.2.1
   L-serine + 5,6,7,8-Tetrahydrofolate ⇌ Glycine + H2O + 5,10-Methylenetetrahydrofolate  (cytosol)
   Genes: 1221287.3.3129.peg

19. glycine-cleavage complex, EC 1.4.4.2
   Glycine + H+ + Lipoylprotein → S-Aminomethyldihydrolipoylprotein + CO2  (cytosol)
   Genes: B784_RS0113795

20. glycine cleavage complex, EC 2.1.2.10
   S-Aminomethyldihydrolipoylprotein + 5,6,7,8-Tetrahydrofolate → Dihydrolipolprotein + 5,10-Methylenetetrahydrofolate + Ammonium  (cytosol)
   Genes: unknown gene and B784_RS0117225

21. glycine-cleavage complex, EC 1.8.1.4
   Dihydrolipolprotein + NAD+ → H+ + Lipoylprotein + NADH  (cytosol)
   Genes: B784_RS0102085 or (B784_RS0117225 and B784_RS0113795) or unknown genes and B784_RS0117225)

22. d_Serine deaminase, EC 4.3.1.18
   D-serine → Ammonium + Pyruvate  (cytosol)
   Genes: B784_RS0109060

Genes: B784_RS0108175, 1221287.3.2822_2.peg, 1221287.3.545.peg, B784_RS0109305, B784_RS0109310, B784_RS0113595, B784_RS0113795, B784_RS0117225, B784_RS0102085, 1221287.3.3129.peg, B784_RS0115825, 1221287.3.1505.peg, 1221287.3.3581.peg, 1221287.3.1211_6.peg, B784_RS0105805, 1221287.3.2197_2.peg, 1221287.3.1005_4.peg, 1221287.3.1369_4.peg, 1221287.3.2037_4.peg, 1221287.3.2313_4.peg, 1221287.3.2807_4.peg, B784_RS0109060, 1221287.3.2020_1.peg, 1221287.3.2412_2.peg, 1221287.3.936_3.peg, 1221287.3.1504.peg